Pathway: Bacterial secretion system - Campylobacter coli 15-537360
KEGG pathway ccq03070
Organism: Campylobacter coli 15-537360 (Prokaryotes > Bacteria > Campylobacterota > Campylobacter)
The steps and any description are KEGG's general ones. This genome's genes are matched to them by orthology.
Class: Environmental Information Processing > Membrane transport

Gram-negative bacteria secrete a wide range of proteins whose functions include biogenesis of organelles, such as pilli and flagella, nutrient acquisition, virulence, and efflux of drugs and other toxins. Six distinct secretion systems have been shown to mediate protein export through the inner and outer membranes of Gram-negative bacteria. These pathways are highly conserved throughout the Gram-negative bacterial species. In Gram-positive bacteria, secreted proteins are commonly translocated across the single membrane by the Sec pathway or the two-arginine (Tat) pathway.

Genes:
* cmeD (N149_0966): multidrug efflux RND transporter outer membrane subunit CmeD [K12340]
* mshL (N149_1422): pilus (MSHA type) biogenesis protein MshL [K02453]
* N149_1418: type II secretion system F family protein [K02455]
* N149_1419: type II/IV secretion system protein [K02454; EC 7.4.2.8]
* secD (N149_1034): protein translocase subunit SecD [K03072]
* secF (N149_1033): protein translocase subunit SecF [K03074]
* secE (N149_0474): preprotein translocase subunit SecE [K03073]
* secG (N149_0231): preprotein translocase subunit SecG [K03075]
* secY (N149_1639): preprotein translocase subunit SecY [K03076]
* yajC (N149_1035): preprotein translocase subunit YajC [K03210]
* yidC (N149_0811): membrane protein insertase YidC [K03217]
* secA (N149_0826): preprotein translocase subunit SecA [K03070; EC 7.4.2.8]
* ftsY (N149_1150): signal recognition particle-docking protein FtsY [K03110]
* N149_0663: signal recognition particle protein [K03106; EC 3.6.5.4]
* tatA (N149_1116): twin-arginine translocase TatA/TatE family subunit [K03116]
* tatB (N149_1233): Sec-independent protein translocase subunit TatB [K03117]
* tatC (N149_1234): twin-arginine translocase subunit TatC [K03118]
* N149_02035: transglycosylase SLT domain-containing protein [K03194]
